Exchange reaction in Cereibacter sphaeroides
Subsystem of all_models_refined (auz107/DS_Lab), a genome-scale metabolic model of Cereibacter sphaeroides. It holds 148 reactions.

Boundary reactions, no compartment, both ways: L-Arginine[e]; L-Histidine[e]; L-Lysine[e]; L-Cysteine[e]; L-Glutamine[e]; L-Leucine[e]; L-Isoleucine[e]; L-Valine[e]; L-Methionine[e]; D-Alanyl-D-alanine[e]; Glutathione[e]; Glutathionedisulfide[e]; Cobamidecoenzyme[e]; Cu2+[e]; Zinc[e]; Mn2[e]; Fe2[e]; Co2[e]; Heme[e]; Thiosulfate[e]; sulfate[e]; Molybdate[e]; putrescine[e]; spermidine[e]; betaine[e]; L-proline[e]; choline[e]; Maltose[e]; D-Sorbitol[e]; Mannitol[e]; Sucrose[e]; alpha,alpha-Trehalose[e]; Glycerol[e]; D-Ribose[e]; D-Xylose[e]; D-Fructose[e]; Orthophosphate[e]; L-Glutamate[e]; L-Aspartate[e]; L-Asparagine[e]; H2O[e]; NH3[e]; Sodium[e]; Calcium[e]; CO2[e]; Oxygen[e]; Succinate[e]; (S)-Malate[e]; Fumarate[e]; Pyruvate[e]; 2-Oxobutanoate[e]; 2-Oxopentanoicacid[e]; 3'-AMP[e]; 3'-UMP[e]; 3'-GMP[e]; 3'-CMP[e]; D-Alanine[e]; L-Alanine[e]; Glycine[e]; Citrate[e]; D-Mannose[e]; Nickel[e]; D-Glucose[e]; Acetate[e]; L-Phenylalanine[e]; L-Tryptophan[e]; L-Serine[e]; L-Threonine[e]; Glyoxylate[e]; Formate[e]; Formaldehyde[e]; L-Ornithine[e]; Urea[e]; beta-Alanine[e]; Uracil[e]; Cytosine[e]; Benzoate[e]; (R)-Lactate[e]; (S)-Lactate[e]; (R)-Malate[e]; Magnesium[e]; D-Gluconicacid[e]; D-Glucuronate[e]; Potassium[e]; Adenine[e]; Thymine[e]; Guanine[e]; Riboflavin[e]; Hypoxanthine[e]; Xanthine[e]; 5,6-Dihydrouracil[e]; Cobinamide[e]; Taurine[e]; D-Glycerate[e]; Ethanol[e]; Hydrogen[e]; D-Phenylalanine[e]; Nitrite[e]; Nitrate[e]; Nitrogen[e]; Propanoate[e]; D-Arabitol[e]; L-Cysteate[e]; D-Aspartate[e]; 2',3'-CyclicAMP[e]; 2',3'-CyclicCMP[e]; 2',3'-CyclicUMP[e]; 2',3'-CyclicGMP[e]; D-Arabinose[e]; Xylitol[e]; Cholinephosphate[e]; Ribitol[e]; Glycolate[e]; 2-Oxoglutarate[e]; 4-Hydroxy-2-oxoglutarate[e]; D-Altronate[e]; Deoxyribose[e]; Cys-Gly[e]; Hippurate[e]; Chitobiose[e]; D-1-Aminopropan-2-olO-phosphate[e]; Acetamide[e]; (R)-2-Methylmalate[e]; 3-Phospho-D-glycerate[e]; Hydrogensulfide[e]; Biotin[e]; Nicotinate[e]; Photon[e]; Dimethylsulfoxide[e]; Dimethylsulfide[e]; thiamine[e]; Methanol[e]; 5'-Methylthioadenosine[e]; Glycolaldehyde[e]; Methanethiol[e]; meso-Tartaricacid[e]; 4-Coumarate[e]; Selenide[e]; 5-Methylcytosine[e]; Aminoacetaldehyde[e]; Ethanolamine[e]; Dethiobiotin[e]; 5'-Deoxyadenosine[e]; H[e]; 3-Sulfopyruvate[e]; 4-Aminobutyraldehyde[e]; D-Proline[e]; Sulfite[e].